Cutin, suberine and wax biosynthesis - Mycobacteroides abscessus subsp. bolletii 50594
KEGG pathway mabb00073
Organism: Mycobacteroides abscessus subsp. bolletii 50594 (Prokaryotes > Bacteria > Actinomycetota > Mycobacteroides)
Projected from a reference pathway through KEGG orthologs, so not all of it need apply to this organism.
Class: Metabolism > Lipid metabolism

Reactions
  Long-chain acyl-CoA + Primary alcohol => Wax ester. Long-chain acyl-CoA + Long-chain alcohol <=> CoA + Wax ester (R13459, EC 2.3.1.75). Catalysed by wax synthase / diacylglycerol O-acyltransferase: MASS_0475, MASS_1905, MASS_3581, MASS_3978, MASS_4571.
  Long-chain acyl-CoA => Long-chain alcohol. Long-chain acyl-CoA + 2 NADPH + 2 H+ <=> Long-chain alcohol + 2 NADP+ + CoA (R10104, EC 1.2.1.84). Catalysed by alcohol-forming fatty acyl-CoA reductase: MASS_3721.
